bin35.mdl (vicru93/Community-scale-metabolic-modelling-in-AD): Riboflavin metabolism
Organism: an organism or community that the file does not name
11 reactions and 13 genes.
The model file names no subsystems; reactions are grouped by the subsystem or pathway that their identifiers have in BiGG, VMH, KEGG or MetaCyc, so a group may be only a fragment of its pathway.

- D-Ribulose5-phosphate -> Formate + H+ + 3-4-dihydroxy-2-butanone4-phosphate in the cytosol. D-ribulose 5-phosphate formate-lyase (L-3,4-dihydroxybutan-2-one 4-phosphate-forming) (EC 4.1.99.12), encoded by bin35_IDBA_re-assembly_contigs.fa_assembly.RAST.CDS.1492 and bin35_IDBA_re-assembly_contigs.fa_assembly.RAST.CDS.1492_mRNA.
- 4--1-D-Ribitylamino-5-aminouracil + 3-4-dihydroxy-2-butanone4-phosphate -> 2 H2O + Phosphate + H+ + 6-7-Dimethyl-8--1-D-ribityllumazine in the cytosol. 5-amino-6-(D-ribitylamino)uracil butanedionetransferase (EC 2.5.1.78), encoded by bin35_IDBA_re-assembly_contigs.fa_assembly.RAST.CDS.2550 and bin35_IDBA_re-assembly_contigs.fa_assembly.RAST.CDS.2550_mRNA.
- H+ + 2 6-7-Dimethyl-8--1-D-ribityllumazine -> Riboflavin + 4--1-D-Ribitylamino-5-aminouracil in the cytosol. 6,7-Dimethyl-8-(1-D-ribityl)lumazine:6,7-dimethyl-8-(1-D-ribityl)lumazine 2,3-butanediyltransferase (EC 2.5.1.9), encoded by bin35_IDBA_re-assembly_contigs.fa_assembly.RAST.CDS.2549 and bin35_IDBA_re-assembly_contigs.fa_assembly.RAST.CDS.2549_mRNA.
- CTP + Riboflavin -> FMN + H+ + CDP in the cytosol. CTP:riboflavin 5'-phosphotransferase (EC 2.7.1.161), encoded by bin35_IDBA_re-assembly_contigs.fa_assembly.RAST.CDS.1491.
- ATP + FMN -> PPi + FAD in the cytosol. ATP:FMN adenylyltransferase (EC 2.7.7.2), encoded by bin35_IDBA_re-assembly_contigs.fa_assembly.RAST.CDS.2552 and bin35_IDBA_re-assembly_contigs.fa_assembly.RAST.CDS.2552_mRNA.
- NADP + 5-Amino-6--5-phosphoribitylaminouracil <-> NADPH + H+ + 5-Amino-6--5-phosphoribosylaminouracil in the cytosol. 5-amino-6-(5-phosphoribitylamino)uracil:NADP+ 1'-oxidoreductase (EC 1.1.1.193), encoded by bin35_IDBA_re-assembly_contigs.fa_assembly.RAST.CDS.2269 and bin35_IDBA_re-assembly_contigs.fa_assembly.RAST.CDS.2269_mRNA.
- H2O + 5-Amino-6--5-phosphoribitylaminouracil -> Phosphate + 4--1-D-Ribitylamino-5-aminouracil in the cytosol. pyrimidine phosphatase (EC 3.1.3.-, 3.1.3.104), no gene assigned.
- 3 H2O + GTP -> 2-Amino-5-formylamino-6-(5-phosphoribosylamino)pyrimidin-4(3H)-one + 2 Phosphate + 2 H+ in the cytosol. GTP 8,9-hydrolase (phosphate-forming) (EC 3.5.4.29), no gene assigned.
- H2O + 2-Amino-5-formylamino-6-(5-phosphoribosylamino)pyrimidin-4(3H)-one -> Formate + H+ + 2,5-Diamino-6-(5'-phosphoribosylamino)-4-pyrimidineone in the cytosol. 2-amino-5-formylamino-6-(5-phospho-D-ribosylamino)pyrimidin-4(3H)-one amidohydrolase (EC 3.5.1.102), no gene assigned.
- NADH + H+ + 2,5-Diamino-6-(5'-phosphoribosylamino)-4-pyrimidineone <-> NAD + 2,5-diamino-6-ribitylamino-4(3H)-pyrimidinone 5'-phosphate in the cytosol. 2,5-diamino-6-(5-phospho-D-ribitylamino)pyrimidin-4(3H)-one:NAD+ 1'-oxidoreductase (EC 1.1.1.302), encoded by bin35_IDBA_re-assembly_contigs.fa_assembly.RAST.CDS.1504 and bin35_IDBA_re-assembly_contigs.fa_assembly.RAST.CDS.1504_mRNA.
- H2O + H+ + 2,5-Diamino-6-(5'-phosphoribosylamino)-4-pyrimidineone -> NH3 + 5-Amino-6--5-phosphoribosylaminouracil in the cytosol. 2,5-Diamino-6-hydroxy-4-(5-phosphoribosylamino)-pyrimidine 2-aminohydrolase (EC 3.5.4.26), no gene assigned.

Genes: bin35_IDBA_re-assembly_contigs.fa_assembly.RAST.CDS.1491, bin35_IDBA_re-assembly_contigs.fa_assembly.RAST.CDS.1492, bin35_IDBA_re-assembly_contigs.fa_assembly.RAST.CDS.1492_mRNA, bin35_IDBA_re-assembly_contigs.fa_assembly.RAST.CDS.2550, bin35_IDBA_re-assembly_contigs.fa_assembly.RAST.CDS.2550_mRNA, bin35_IDBA_re-assembly_contigs.fa_assembly.RAST.CDS.2549, bin35_IDBA_re-assembly_contigs.fa_assembly.RAST.CDS.2549_mRNA, bin35_IDBA_re-assembly_contigs.fa_assembly.RAST.CDS.2552, bin35_IDBA_re-assembly_contigs.fa_assembly.RAST.CDS.2552_mRNA, bin35_IDBA_re-assembly_contigs.fa_assembly.RAST.CDS.2269, bin35_IDBA_re-assembly_contigs.fa_assembly.RAST.CDS.2269_mRNA, bin35_IDBA_re-assembly_contigs.fa_assembly.RAST.CDS.1504, bin35_IDBA_re-assembly_contigs.fa_assembly.RAST.CDS.1504_mRNA